chorismate biosynthesis from 3-dehydroquinate in Fusobacterium mortiferum ATCC 9817
Subsystem of Generated by homology with MetaCyc database (JunGeng/Microbiota-D3), a genome-scale metabolic model of Fusobacterium mortiferum ATCC 9817. It holds 4 reactions and 4 genes.

1. 3-dehydroquinate dehydratase (3-DEHYDROQUINATE-DEHYDRATASE-RXN), EC 4.2.1.10
   3-dehydroquinate <-> 3-dehydroshikimate + H2O  (system)
   Genes: aroQ [WP_005887042.1]

2. shikimate 5-dehydrogenase;shikimate dehydrogenase (SHIKIMATE-5-DEHYDROGENASE-RXN), EC 1.1.1.25
   3-dehydroshikimate + NADPH + H+ -> NADP+ + shikimate  (system)
   Genes: aroE [WP_005887041.1]

3. 5-enolpyruvoylshikimate-3-phosphate synthase;3-phosphoshikimate 1-carboxyvinyltransferase (2.5.1.19-RXN), EC 2.5.1.19
   phosphoenolpyruvate + shikimate 3-phosphate <-> 5-enolpyruvoyl-shikimate 3-phosphate + phosphate  (system)
   Genes: aroA [WP_005883549.1]

4. chorismate synthase (CHORISMATE-SYNTHASE-RXN), EC 4.2.3.5
   5-enolpyruvoyl-shikimate 3-phosphate -> chorismate + phosphate  (system)
   Genes: aroC [WP_005887040.1]